One carbon pool by folate in an organism or community that the file does not name
Subsystem of S42_minglc_871_04-11-2021 (andreas-wagner-uzh/community-assembly-2022), a genome-scale metabolic model of an organism or community that the file does not name. It holds 5 reactions.
The model file names no subsystems; reactions are grouped by the subsystem or pathway that their identifiers have in BiGG, VMH, KEGG or MetaCyc, so a group may be only a fragment of its pathway.

1. 5-Formiminotetrahydrofolate ammonia-lyase (cyclizing) (R02302)
   H+ + 5-Formiminotetrahydrofolate <-> NH3 + methf  (cytosol)

2. dihydrofolate reductase (R00940)
   2 NADPH + 2 H+ + Folate -> 2 NADP + Tetrahydrofolate  (cytosol)

3. Trimethylsulfonium:tetrahydrofolate N-methyltransferase (R02573)
   Tetrahydrofolate + Trimethylsulfonium <-> H+ + 5mthf + dms  (cytosol)

4. 10-formyltetrahydrofolate:NADP+ oxidoreductase (R00941)
   H2O + NADP + 10-Formyltetrahydrofolate -> NADPH + CO2 + H+ + Tetrahydrofolate  (cytosol)

5. 5,6,7,8-Tetrahydrofolate:NAD+ oxidoreductase (R00937)
   2 NADH + 2 H+ + Folate -> 2 NAD + Tetrahydrofolate  (cytosol)